# Homologous recombination - Micromonospora sp. SH-82
KEGG pathway micn03440
Organism: Micromonospora sp. SH-82 (Prokaryotes > Bacteria > Actinomycetota > Micromonospora)
Genes are placed on KEGG's reference pathway by orthology. The organism may not use every step.
Only part of this genome's gene assignments is listed here.
Class: Genetic Information Processing > Replication and repair

[Genes]
ruvC (WHN02_13625): crossover junction endodeoxyribonuclease RuvC [K01159; EC 3.1.21.10]
dnaG (WHN02_25985): DNA primase [K02316; EC 2.7.7.101]
polA (WHN02_23930): DNA polymerase I [K02335; EC 2.7.7.7]
dnaE (WHN02_13600): DNA polymerase III subunit alpha [K02337; EC 2.7.7.7]
dnaN (WHN02_04740): DNA polymerase III subunit beta [K02338; EC 2.7.7.7]
WHN02_20280: 3'-5' exonuclease [K02342; EC 2.7.7.7]
ruvB (WHN02_13635): holliday junction DNA helicase RuvB [K03551; EC 5.6.2.4]
recO (WHN02_26190): DNA repair protein RecO (recombination protein O) [K03584]
recF (WHN02_04750): DNA replication and repair protein RecF [K03629]
recN (WHN02_14380): DNA repair protein RecN (Recombination protein N) [K03631]
recG (WHN02_10675): ATP-dependent DNA helicase RecG [K03655; EC 5.6.2.4]
WHN02_00715: ATP-dependent DNA helicase UvrD2 [K03657; EC 5.6.2.4]
pcrA (WHN02_01090): DNA helicase PcrA [K03657; EC 5.6.2.4]
